Lactobacillus salivarius strain DSM 20554 (Tjmoutinho/Lactobacillus): Nicotinate and nicotinamide metabolism
Organism: Ligilactobacillus salivarius
8 reactions and 7 genes.
The model file names no subsystems; reactions are grouped by the subsystem or pathway that their identifiers have in BiGG, VMH, KEGG or MetaCyc, so a group may be only a fragment of its pathway.

- H2O + Nicotinamide → NH3 + Niacin in the cytosol. Nicotinamide amidohydrolase (EC 3.5.1.19, 3.5.1.4), encoded by 1624__SBML_DOT:SBML_DOT__peg_._527.
- PPi + Nicotinate ribonucleotide ⇌ PRPP + Niacin in the cytosol. Nicotinate D-ribonucleotide:diphosphate phosphoribosyltransferase (EC 2.4.2.11), encoded by 1624__SBML_DOT:SBML_DOT__peg_._287.
- H+ + PRPP + Quinolinate → CO2 + PPi + Nicotinate ribonucleotide in the cytosol. Nicotinate-nucleotide:pyrophosphate phosphoribosyltransferase (carboxylating) (EC 2.4.2.19), encoded by 1624__SBML_DOT:SBML_DOT__peg_._335.
- ATP + Nicotinate ribonucleotide ⇌ PPi + Deamido-NAD in the cytosol. ATP:nicotinamide-nucleotide adenylyltransferase (EC 2.7.7.1, 2.7.7.18), encoded by 1624__SBML_DOT:SBML_DOT__peg_._1494 or 1624__SBML_DOT:SBML_DOT__peg_._1494.
- ATP + NH3 + Deamido-NAD → NAD + PPi + AMP + 2 H+ in the cytosol. deamido-NAD+:ammonia ligase (AMP-forming) (EC 6.3.1.5, 6.3.5.1), encoded by 1624__SBML_DOT:SBML_DOT__peg_._286.
- ATP + N-Ribosylnicotinamide ⇌ ADP + H+ + Nicotinamide ribonucleotide in the cytosol. ATP:N-ribosylnicotinamide 5'-phosphotransferase (EC 2.7.1.22), encoded by 1624__SBML_DOT:SBML_DOT__peg_._1569.
- ATP + Nicotinamide ribonucleotide ⇌ NAD + PPi in the cytosol. ATP:nicotinamide-nucleotide adenylyltransferase (EC 2.7.7.1, 2.7.7.18), encoded by 1624__SBML_DOT:SBML_DOT__peg_._1494.
- ATP + NAD ⇌ NADP + ADP + H+ in the cytosol. ATP:NAD+ 2'-phosphotransferase (EC 2.7.1.23), encoded by 1624__SBML_DOT:SBML_DOT__peg_._330.